Starch and sucrose metabolism in Helicobacter pylori oki673
Subsystem of 1382925.3 (emmamglass/PATHGENN), a genome-scale metabolic model of Helicobacter pylori oki673. It holds 4 reactions and 3 genes.
The model file names no subsystems; reactions are grouped by the subsystem or pathway that their identifiers have in BiGG, VMH, KEGG or MetaCyc, so a group may be only a fragment of its pathway.
The model names genes by KEGG entries, such as elp:P12B_c3817. These are probably homologs, not this organism's own genes.

1. Maltose-6'-phosphate 6-phosphoglucohydrolase (rxn15075_c), EC 3.2.1.122
   maltose-6-phosphate + H2O <=> ALPHA-D-GLUCOSE + 6-O-phosphonato-alpha-D-glucopyranose  (cytosol)
   Genes: elp:P12B_c3817

2. Alpha,Alpha-Trehalose-6-Phosphate Phosphoglucohydrolase (rxn15073_c), EC 3.2.1.122
   Trehalose 6-phosphate + H2O <=> ALPHA-D-GLUCOSE + 6-O-phosphonato-alpha-D-glucopyranose  (cytosol)
   Genes: elp:P12B_c3817

3. UDP glucuronic epimerase (rxn38824_c), EC 5.1.3.6
   UDPglucuronate <=> UDPgalacturonate  (cytosol)
   Genes: deo:CAY53_10930

4. beta-D-Glucose 1-phosphate 1,6-phosphomutase (rxn01967_c), EC 5.4.2.6
   beta-D-Glucose 1-phosphate <=> beta-D-Glucose 6-phosphate  (cytosol)
   Genes: dds:Ddes_2045

Genes: elp:P12B_c3817, deo:CAY53_10930, dds:Ddes_2045